Ascorbate and aldarate metabolism in Escherichia coli (strain 'clone D i14')
Subsystem of Path2Models BMID000000142665, a genome-scale metabolic model of Escherichia coli (strain 'clone D i14'). It holds 14 reactions and 21 genes.
The model assigns no subsystems; reactions are grouped by the KEGG pathway of their KEGG reaction, so a group may be only a fragment of its pathway. Arrows are two-way because the pipeline did not curate directions.

1. L-ribulose-5-phosphate 4-epimerase (MNXR4588_i), EC 5.1.3.4
   D-xylulose 5-phosphate(2-) <=> L-ribulose 5-phosphate(2-)  (intracellular)
   Genes: i14_0063 or i14_4072 or i14_4790

2. L-ribulose-5-phosphate 3-epimerase (MNXR5347_i), EC 5.-.-.-, 5.1.3.1, 5.1.3.22
   L-xylulose 5-phosphate(2-) <=> L-ribulose 5-phosphate(2-)  (intracellular)
   Genes: i14_4071 or i14_4789

3. 3-Dehydro-L-gulonate:NADP+ 2-oxidoreductase (MNXR5409_i), EC 1.1.1.130
   H(+) + NADPH + 2,3-diketogulonate <=> NADP(+) + 3-dehydro-L-gulonate  (intracellular)
   Genes: i14_4063

4. ATP:3-dehydro-L-gulonate 6-phosphotransferase (MNXR165_i), EC 2.7.1.53
   H(+) + 3-dehydro-L-gulonate 6-phosphate + ADP <=> ATP + 3-dehydro-L-gulonate  (intracellular)
   Genes: i14_4069

5. 3-Dehydro-L-gulonate:NAD+ 2-oxidoreductase (MNXR1722_i), EC 1.1.1.130
   H(+) + NADH(2-) + 2,3-diketogulonate <=> 3-dehydro-L-gulonate + NAD(+)  (intracellular)
   Genes: i14_4063

6. UDP-glucose:NAD+ 6-oxidoreductase (MNXR24865_i), EC 1.1.1.22
   H2O + UDP-D-glucose(2-) + 2 NAD(+) <=> 3 H(+) + 2 NADH(2-) + UDP-alpha-D-glucuronate(3-)  (intracellular)
   Genes: i14_2355

7. R07671 (MNXR60472_i), EC 2.7.1.69
   ascorbate + Protein N(pi)-phospho-L-histidine <=> Protein histidine + L-ascorbate-6-phosphate  (intracellular)
   Genes: i14_0145 or i14_0322 or i14_0323 or i14_0324 or i14_4785 or i14_4786 or i14_4787

8. R07677 (MNXR30752_i), EC 3.1.1.-
   H2O + L-ascorbate-6-phosphate <=> H(+) + 3-dehydro-L-gulonate 6-phosphate  (intracellular)
   Genes: i14_4784

9. 3-dehydro-L-gulonate-6-phosphate carboxy-lyase (MNXR3177_i), EC 4.1.1.85
   H(+) + 3-dehydro-L-gulonate 6-phosphate <=> L-xylulose 5-phosphate(2-) + CO(2)  (intracellular)
   Genes: i14_4070 or i14_4788

10. R03277 (MNXR6097_i), EC 4.1.2.20
   pyruvate + 2-hydroxy-3-oxopropanoate <=> 2-dehydro-3-deoxy-D-glucarate(2-)  (intracellular)
   Genes: i14_3570

11. D-glucarate hydro-lyase (MNXR17798_i), EC 4.2.1.40
   H2O + 2-dehydro-3-deoxy-D-glucarate(2-) <=> D-glucarate  (intracellular)
   Genes: i14_3076

12. D-Glucarate hydro-lyase (MNXR2675_i), EC 4.2.1.40
   H2O + 5-dehydro-4-deoxy-D-glucarate(2-) <=> D-glucarate  (intracellular)
   Genes: i14_3076

13. 5-Dehydro-4-deoxy-D-glucarate tartronate-semialdehyde-lyase (MNXR2674_i), EC 4.1.2.20
   pyruvate + 2-hydroxy-3-oxopropanoate <=> 5-dehydro-4-deoxy-D-glucarate(2-)  (intracellular)
   Genes: i14_3570

14. galactarate hydro-lyase (5-dehydro-4-deoxy-D-glucarate-forming) (MNXR2498_i), EC 4.2.1.42
   H2O + 5-dehydro-4-deoxy-D-glucarate(2-) <=> D-galactarate  (intracellular)
   Genes: i14_3573

Genes: i14_4070, i14_4788, i14_4069, i14_0063, i14_4072, i14_4790, i14_4071, i14_4789, i14_2355, i14_4063, i14_0145, i14_0322, i14_0323, i14_0324, i14_4785, i14_4786, i14_4787, i14_4784, i14_3570, i14_3076, i14_3573